Cardiolipin Biosynthesis CL(i-14:0/17:0/a-17:0/24:0) (SMP0691050)

Organism: Rattus norvegicus
Category: Metabolite Pathway / Metabolic
Propagated by homology from SMP0237494

Summary
Cardiolipin (CL) is an important component of the inner mitochondrial membrane where it constitutes about 20% of the total lipid composition. It is essential for the optimal function of numerous enzymes that are involved in mitochondrial energy metabolism (Wikipedia). Cardiolipin biosynthesis occurs mainly in the mitochondria, but there also exists an alternative synthesis route for CDP-diacylglycerol that takes place in the endoplasmic reticulum. This second route may supplement this pathway. All membrane-localized enzymes are coloured dark green in the image. First, dihydroxyacetone phosphate (or glycerone phosphate) from glycolysis is used by the cytosolic enzyme glycerol-3-phosphate dehydrogenase [NAD(+)] to synthesize sn-glycerol 3-phosphate. Second, the mitochondrial outer membrane enzyme glycerol-3-phosphate acyltransferase esterifies an acyl-group to the sn-1 position of sn-glycerol 3-phosphate to form 1-acyl-sn-glycerol 3-phosphate (lysophosphatidic acid or LPA). Third, the enzyme 1-acyl-sn-glycerol-3-phosphate acyltransferase converts LPA into phosphatidic acid (PA or 1,2-diacyl-sn-glycerol 3-phosphate) by esterifying an acyl-group to the sn-2 position of the glycerol backbone. PA is then transferred to the inner mitochondrial membrane to continue cardiolipin synthesis. Fourth, magnesium-dependent phosphatidate cytidylyltransferase catalyzes the conversion of PA into CDP-diacylglycerol. Fifth, CDP-diacylglycerol--glycerol-3-phosphate 3-phosphatidyltransferase synthesizes phosphatidylglycerophosphate (PGP). Sixth, phosphatidylglycerophosphatase and protein-tyrosine phosphatase dephosphorylates PGP to form phosphatidylglycerol (PG). Last, cardiolipin synthase catalyzes the synthesis of cardiolipin by transferring a phosphatidyl group from a second CDP-diacylglycerol to PG. It requires a divalent metal cation cofactor.

References
PMID 15057822, PMID 22673903, PMID 15489334, PMID 15632090